Pathway: Degradation of aromatic compounds - Pongo abelii (Sumatran orangutan)
KEGG pathway pon01220
Organism: Pongo abelii (Sumatran orangutan) (Eukaryotes > Animals > Mammals > Primates)
Genes are placed on KEGG's reference pathway by orthology. The organism may not use every step.
Class: Pathway map

Reactions
- epsilon-Caprolactone => 6-Hydroxyhexanoic acid. epsilon-Caprolactone + H2O <=> 6-Hydroxyhexanoic acid (R03751, EC 3.1.1.17). Catalysed by gluconolactonase: RGN (100174578).
- 6-Hydroxyhexanoic acid => Adipate semialdehyde. 6-Hydroxyhexanoic acid + NADP+ <=> Adipate semialdehyde + NADPH + H+ (R05231, EC 1.1.1.2). Catalysed by alcohol dehydrogenase (NADP+): AKR1A1 (100173796).
- 1-Hydroxymethylnaphthalene => 1-Naphthaldehyde. 1-Hydroxymethylnaphthalene + NAD+ <=> 1-Naphthaldehyde + NADH + H+ (R06917, EC 1.1.1.1). Catalysed by S-(hydroxymethyl)glutathione dehydrogenase / alcohol dehydrogenase: ADH5 (100450815).
- (2-Naphthyl)methanol => 2-Naphthaldehyde. (2-Naphthyl)methanol + NAD+ <=> 2-Naphthaldehyde + NADH + H+ (R06927, EC 1.1.1.1). Catalysed by S-(hydroxymethyl)glutathione dehydrogenase / alcohol dehydrogenase: ADH5.
